One subsystem of gapseq_com (YunliEricHsieh/IMIC), a genome-scale metabolic model of an organism or community that the file does not name: 39 reactions and 50 genes.
The model file names no subsystems; reactions are grouped by the subsystem or pathway that their identifiers have in BiGG, VMH, KEGG or MetaCyc, so a group may be only a fragment of its pathway.

1. 2,5-dioxopentanoate:NADP+ 5-oxidoreductase
   NADP-c0 + 2,5-Dioxopentanoate-c0 + H2O-c0 → 2 H+-c0 + 2-Oxoglutarate-c0 + NADPH-c0  (c 8)
   Genes: HLX50_12020

2. 3-aminopropanal:NAD+ oxidoreductase
   2 H+-c0 + NADH-c0 + beta-Alanine-c0 → 3-Aminopropanal-c0 + NAD-c0 + H2O-c0  (c 8)
   Genes: HLX50_07795

3. 3-aminopropanal:NAD+ oxidoreductase
   3-Aminopropanal-c0 + NAD-c0 + H2O-c0 → 2 H+-c0 + NADH-c0 + beta-Alanine-c0  (c 8)
   Genes: HLX50_15205 and HLX50_21835

4. Indole-3-acetaldehyde:NAD+ oxidoreductase
   2 H+-c0 + NADH-c0 + Indoleacetate-c0 → Indoleacetaldehyde-c0 + NAD-c0 + H2O-c0  (c 8)
   Genes: HLX50_18905

5. Indole-3-acetaldehyde:NAD+ oxidoreductase
   Indoleacetaldehyde-c0 + NAD-c0 + H2O-c0 → 2 H+-c0 + NADH-c0 + Indoleacetate-c0  (c 8)
   Genes: HLX50_19075

6. 2-Propyn-1-al:NAD+ oxidoreductase
   2 H+-c0 + NADH-c0 + Propynoate-c0 → 2-Propyn-1-al-c0 + NAD-c0 + H2O-c0  (c 8)
   Genes: HLX50_20660

7. 2-Propyn-1-al:NAD+ oxidoreductase
   2-Propyn-1-al-c0 + NAD-c0 + H2O-c0 → 2 H+-c0 + NADH-c0 + Propynoate-c0  (c 8)
   Genes: HLX50_17435

8. 4-Trimethylammoniobutanal:NAD+ 1-oxidoreductase
   2 H+-c0 + NADH-c0 + gamma-butyrobetaine-c0 → NAD-c0 + 4-Trimethylammoniobutanal-c0 + H2O-c0  (c 8)
   Genes: HLX50_04175 and HLX50_04180

9. Acetaldehyde:NAD+ oxidoreductase
   Acetaldehyde-c0 + NAD-c0 + H2O-c0 → 2 H+-c0 + NADH-c0 + Acetate-c0  (c 8)
   Genes: HLX50_06030 and HLX50_12375

10. 3,4-Dihydroxyphenylacetaldehyde:NAD+ oxidoreductase
   2 H+-c0 + NADH-c0 + Homoprotocatechuate-c0 → Protocatechuatealdehyde-c0 + NAD-c0 + H2O-c0  (c 8)
   Genes: HLX50_08110

11. 3,4-Dihydroxyphenylacetaldehyde:NAD+ oxidoreductase
   Protocatechuatealdehyde-c0 + NAD-c0 + H2O-c0 → 2 H+-c0 + NADH-c0 + Homoprotocatechuate-c0  (c 8)
   Genes: HLX50_08055

12. (S)-Methylmalonate semialdehyde:NAD+ oxidoreductase
   2 H+-c0 + NADH-c0 + Methylmalonate-c0 → 3-Oxo-2-methylpropanoate-c0 + NAD-c0 + H2O-c0  (c 8)
   Genes: HLX50_08055

13. (S)-Methylmalonate semialdehyde:NAD+ oxidoreductase
   3-Oxo-2-methylpropanoate-c0 + NAD-c0 + H2O-c0 → 2 H+-c0 + NADH-c0 + Methylmalonate-c0  (c 8)
   Genes: HLX50_07960

14. Imidazole acetaldehyde:NAD+ oxidoreductase
   2 H+-c0 + NADH-c0 + 4-Imidazoleacetate-c0 → Imidazole acetaldehyde-c0 + NAD-c0 + H2O-c0  (c 8)
   Genes: HLX50_01270

15. Imidazole acetaldehyde:NAD+ oxidoreductase
   Imidazole acetaldehyde-c0 + NAD-c0 + H2O-c0 → 2 H+-c0 + NADH-c0 + 4-Imidazoleacetate-c0  (c 8)
   Genes: HLX50_08065

16. 3alpha,7alpha-Dihydroxy-5beta-cholestan-26-al:NAD+ oxidoreductase
   2 H+-c0 + NADH-c0 + 3alpha,7alpha-Dihydroxy-5beta-cholestanate-c0 → 3alpha,7alpha-Dihydroxy-5beta-cholestan-26-al-c0 + NAD-c0 + H2O-c0  (c 8)
   Genes: HLX50_02140 or HLX50_04245 or HLX50_08315

17. 3alpha,7alpha-Dihydroxy-5beta-cholestan-26-al:NAD+ oxidoreductase
   3alpha,7alpha-Dihydroxy-5beta-cholestan-26-al-c0 + NAD-c0 + H2O-c0 → 2 H+-c0 + NADH-c0 + 3alpha,7alpha-Dihydroxy-5beta-cholestanate-c0  (c 8)
   Genes: HLX50_02140 or HLX50_04245 or HLX50_08315

18. 3,4-Dihydroxymandelaldehyde:NAD+ oxidoreductase
   2 H+-c0 + NADH-c0 + Dihydroxymandelic acid-c0 → 3,4-Dihydroxymandelaldehyde-c0 + NAD-c0 + H2O-c0  (c 8)
   Genes: HLX50_07725 and HLX50_09165

19. 3,4-Dihydroxymandelaldehyde:NAD+ oxidoreductase
   3,4-Dihydroxymandelaldehyde-c0 + NAD-c0 + H2O-c0 → 2 H+-c0 + NADH-c0 + Dihydroxymandelic acid-c0  (c 8)
   Genes: HLX50_05355 or HLX50_09775 or HLX50_10420 or HLX50_18945 or HLX50_19225

20. 3-Methoxy-4-hydroxyphenylglycolaldehyde:NAD+ oxidoreductase
   2 H+-c0 + NADH-c0 + Vanillylmandelic acid-c0 → 3-Methoxy-4-hydroxyphenylglycolaldehyde-c0 + NAD-c0 + H2O-c0  (c 8)
   Genes: HLX50_05355 or HLX50_09775 or HLX50_19225

21. 3-Methoxy-4-hydroxyphenylglycolaldehyde:NAD+ oxidoreductase
   3-Methoxy-4-hydroxyphenylglycolaldehyde-c0 + NAD-c0 + H2O-c0 → 2 H+-c0 + NADH-c0 + Vanillylmandelic acid-c0  (c 8)
   Genes: HLX50_21060 or HLX50_22345

22. 5-Hydroxyindoleacetaldehyde:NAD+ oxidoreductase
   2 H+-c0 + NADH-c0 + 5-Hydroxyindoleacetate-c0 → 5-Hydroxyindoleacetaldehyde-c0 + NAD-c0 + H2O-c0  (c 8)
   Genes: HLX50_05355 or HLX50_09775 or HLX50_10420 or HLX50_18945 or HLX50_19225

23. 5-Hydroxyindoleacetaldehyde:NAD+ oxidoreductase
   5-Hydroxyindoleacetaldehyde-c0 + NAD-c0 + H2O-c0 → 2 H+-c0 + NADH-c0 + 5-Hydroxyindoleacetate-c0  (c 8)
   Genes: HLX50_05355 or HLX50_09775 or HLX50_10420 or HLX50_18945 or HLX50_19225

24. N4-Acetylaminobutanal:NAD+ oxidoreductase
   2 H+-c0 + NADH-c0 + 4-Acetamidobutanoate-c0 → N4-Acetylaminobutanal-c0 + NAD-c0 + H2O-c0  (c 8)
   Genes: HLX50_22300

25. N4-Acetylaminobutanal:NAD+ oxidoreductase
   N4-Acetylaminobutanal-c0 + NAD-c0 + H2O-c0 → 2 H+-c0 + NADH-c0 + 4-Acetamidobutanoate-c0  (c 8)

26. Chloroacetaldehyde:NAD+ oxidoreductase
   2 H+-c0 + NADH-c0 + Chloroacetic acid-c0 → 2-Chloroethanal-c0 + NAD-c0 + H2O-c0  (c 8)
   Genes: HLX50_21315

27. Chloroacetaldehyde:NAD+ oxidoreductase
   2-Chloroethanal-c0 + NAD-c0 + H2O-c0 → 2 H+-c0 + NADH-c0 + Chloroacetic acid-c0  (c 8)

28. Aldehyde:NAD+ oxidoreductase
   2 H+-c0 + NADH-c0 + Perillic acid-c0 → Perillaldehyde-c0 + NAD-c0 + H2O-c0  (c 8)
   Genes: HLX50_02890 or HLX50_04960

29. Aldehyde:NAD+ oxidoreductase
   Perillaldehyde-c0 + NAD-c0 + H2O-c0 → 2 H+-c0 + NADH-c0 + Perillic acid-c0  (c 8)
   Genes: HLX50_10285

30. 1-octanal dehydrogenase (NAD+)
   2 H+-c0 + NADH-c0 + octanoate-c0 → octanal-c0 + NAD-c0 + H2O-c0  (c 8)
   Genes: HLX50_21315

31. 1-octanal dehydrogenase (NAD+)
   octanal-c0 + NAD-c0 + H2O-c0 → 2 H+-c0 + NADH-c0 + octanoate-c0  (c 8)
   Genes: HLX50_07270

32. 3-Butyn-1-al:NAD+ oxidoreductase
   2 H+-c0 + NADH-c0 + 3-Butynoate-c0 → 3-Butyn-1-al-c0 + NAD-c0 + H2O-c0  (c 8)

33. 3-Butyn-1-al:NAD+ oxidoreductase
   3-Butyn-1-al-c0 + NAD-c0 + H2O-c0 → 2 H+-c0 + NADH-c0 + 3-Butynoate-c0  (c 8)
   Genes: HLX50_08370 and HLX50_10840 and HLX50_10855 and HLX50_10860 and HLX50_10865

34. 2,5-dioxopentanoate:NADP+ 5-oxidoreductase
   2 H+-c0 + 2-Oxoglutarate-c0 + NADPH-c0 → NADP-c0 + 2,5-Dioxopentanoate-c0 + H2O-c0  (c 8)
   Genes: HLX50_21900

35. 4-Aminobutyraldehyde:NAD+ oxidoreductase
   4-Aminobutanal-c0 + NADP-c0 + H2O-c0 → 2 H+-c0 + GABA-c0 + NADPH-c0  (c 8)
   Genes: HLX50_01105

36. D-Glyceraldehyde:NAD+ oxidoreductase
   D-Glyceraldehyde-c0 + NAD-c0 + H2O-c0 → 2 H+-c0 + NADH-c0 + Glycerate-c0  (c 8)
   Genes: HLX50_20975 or HLX50_09600 or HLX50_20965 or HLX50_20970

37. 4-aminobutanal:NAD+ 1-oxidoreductase
   4-Aminobutanal-c0 + NAD-c0 + H2O-c0 → 2 H+-c0 + NADH-c0 + GABA-c0  (c 8)
   Genes: HLX50_20170

38. D-Glucuronolactone:NAD+ oxidoreductase
   Glucurone-c0 + NAD-c0 + 2 H2O-c0 → 3 H+-c0 + NADH-c0 + D-Glucarate-c0  (c 8)
   Genes: HLX50_12595 or HLX50_12600

39. 4-Trimethylammoniobutanal:NAD+ 1-oxidoreductase
   NAD-c0 + 4-Trimethylammoniobutanal-c0 + H2O-c0 → 2 H+-c0 + NADH-c0 + gamma-butyrobetaine-c0  (c 8)
   Genes: HLX50_04865

Subsystem: limonene degradation IV (anaerobic)